# Flagellar assembly - Chlamydia trachomatis G/SotonG1
KEGG pathway ctrg02040
Organism: Chlamydia trachomatis G/SotonG1 (Prokaryotes > Bacteria > Chlamydiota > Chlamydia)
Derived from the reference map by orthology, which does not show that the pathway is active here.
Class: Cellular Processes > Cell motility

[Genes]
SOTONG1_00765: type III secretion system protein [K02409]
SOTONG1_00764: hypothetical protein [K02411]
SOTONG1_00763: type III secretion system ATPase [K02412; EC 7.4.2.8]
SOTONG1_00712: type III secretion system protein [K02417]
SOTONG1_00063: type III secretion system protein [K02400]
SOTONG1_00651: RNA polymerase sigma factor [K03086]
SOTONG1_00645: RNA polymerase factor sigma-54 [K03092]
SOTONG1_00064: RNA polymerase sigma factor sigma-28 [K02405]
